One subsystem of Aliivibrio_sp_A17_bc61_testmultiplegenomes (TheMEMOLab/SalmonMicrobialGenomeAtlas_SMGA), a genome-scale metabolic model of an organism or community that the file does not name: 64 reactions and 34 genes.
The model file names no subsystems; reactions are grouped by the subsystem or pathway that their identifiers have in BiGG, VMH, KEGG or MetaCyc, so a group may be only a fragment of its pathway.

1. ATP 2 deoxy 5 hydroxymethylcytidine 5 diphosphate phosphotransferase, EC 2.7.4.6
   ATP + 2do5hmc5dp → ADP + 2do5hmc5tp  (cytosol)
   Genes: Aliivibrio_sp._A17_bc61__testmultiplegenomes.RAST.CDS.250

2. ATP UDP phosphotransferase, EC 2.7.4.6
   ATP + UDP ⇌ ADP + UTP  (cytosol)
   Genes: Aliivibrio_sp._A17_bc61__testmultiplegenomes.RAST.CDS.250

3. UTP cytidine 5 phosphotransferase, EC 2.7.1.48
   UTP + Cytidine → H+ + UDP + CMP  (cytosol)
   Genes: Aliivibrio_sp._A17_bc61__testmultiplegenomes.RAST.CDS.1515

4. UTP ammonia ligase ADP forming, EC 6.3.4.2
   ATP + Ammonium + UTP → 2 H+ + ADP + Phosphate + CTP  (cytosol)
   Genes: Aliivibrio_sp._A17_bc61__testmultiplegenomes.RAST.CDS.1825

5. CTP diphosphohydrolase diphosphate forming, EC 3.6.1.-, 3.6.1.65, 3.6.1.8
   H2O + CTP → 2 H+ + Diphosphate + CMP  (cytosol)
   Genes: Aliivibrio_sp._A17_bc61__testmultiplegenomes.RAST.CDS.1826

6. ATP CDP phosphotransferase, EC 2.7.4.6
   ATP + CDP ⇌ ADP + CTP  (cytosol)
   Genes: Aliivibrio_sp._A17_bc61__testmultiplegenomes.RAST.CDS.250

7. 2 Deoxyuridine 5 triphosphate oxydized thioredoxin 2 oxidoreductase, EC 1.17.4.2
   CTP + Reduced thioredoxin → H2O + DCTP + Oxidized thioredoxin  (cytosol)
   Genes: Aliivibrio_sp._A17_bc61__testmultiplegenomes.RAST.CDS.3181

8. ATP dCDP phosphotransferase, EC 2.7.4.6
   ATP + DCDP ⇌ ADP + DCTP  (cytosol)
   Genes: Aliivibrio_sp._A17_bc61__testmultiplegenomes.RAST.CDS.250

9. dCTP uridine 5 phosphotransferase, EC 2.7.1.48
   Uridine + DCTP ⇌ H+ + UMP + DCDP  (cytosol)
   Genes: Aliivibrio_sp._A17_bc61__testmultiplegenomes.RAST.CDS.1515

10. ATP dCMP phosphotransferase, EC 2.7.4.14, 2.7.4.25
   ATP + H+ + DCMP ⇌ ADP + DCDP  (cytosol)
   Genes: Aliivibrio_sp._A17_bc61__testmultiplegenomes.RAST.CDS.1523

11. dCTP cytidine 5 phosphotransferase, EC 2.7.1.48
   Cytidine + DCTP ⇌ H+ + CMP + DCDP  (cytosol)
   Genes: Aliivibrio_sp._A17_bc61__testmultiplegenomes.RAST.CDS.1515

12. ATP UMP phosphotransferase, EC 2.7.4.14, 2.7.4.22, 2.7.4.4
   ATP + H+ + UMP ⇌ ADP + UDP  (cytosol)
   Genes: Aliivibrio_sp._A17_bc61__testmultiplegenomes.RAST.CDS.1737

13. Uridine 5 monophosphate phosphohydrolase, EC 3.1.3.5
   H2O + UMP → Phosphate + Uridine  (cytosol)
   Genes: (Aliivibrio_sp._A17_bc61__testmultiplegenomes.RAST.CDS.2380 or Aliivibrio_sp._A17_bc61__testmultiplegenomes.RAST.CDS.1819) or (Aliivibrio_sp._A17_bc61__testmultiplegenomes.RAST.CDS.430 or Aliivibrio_sp._A17_bc61__testmultiplegenomes.RAST.CDS.3342) or Aliivibrio_sp._A17_bc61__testmultiplegenomes.RAST.CDS.1819

14. ATP uridine 5 phosphotransferase, EC 2.7.1.48
   ATP + Uridine → H+ + ADP + UMP  (cytosol)
   Genes: Aliivibrio_sp._A17_bc61__testmultiplegenomes.RAST.CDS.1515

15. ITP uridine 5 phosphotransferase, EC 2.7.1.48
   ITP + Uridine ⇌ H+ + UMP + IDP  (cytosol)
   Genes: Aliivibrio_sp._A17_bc61__testmultiplegenomes.RAST.CDS.1515

16. ITP cytidine 5 phosphotransferase, EC 2.7.1.48
   Cytidine + ITP ⇌ H+ + CMP + IDP  (cytosol)
   Genes: Aliivibrio_sp._A17_bc61__testmultiplegenomes.RAST.CDS.1515

17. dATP uridine 5 phosphotransferase, EC 2.7.1.48
   Uridine + DATP ⇌ H+ + UMP + DADP  (cytosol)
   Genes: Aliivibrio_sp._A17_bc61__testmultiplegenomes.RAST.CDS.1515

18. dATP cytidine 5 phosphotransferase, EC 2.7.1.48
   Cytidine + DATP ⇌ H+ + CMP + DADP  (cytosol)
   Genes: Aliivibrio_sp._A17_bc61__testmultiplegenomes.RAST.CDS.1515

19. dGTP uridine 5 phosphotransferase, EC 2.7.1.48
   Uridine + DGTP ⇌ H+ + UMP + DGDP  (cytosol)
   Genes: Aliivibrio_sp._A17_bc61__testmultiplegenomes.RAST.CDS.1515

20. dGTP cytidine 5 phosphotransferase, EC 2.7.1.48
   Cytidine + DGTP ⇌ H+ + CMP + DGDP  (cytosol)
   Genes: Aliivibrio_sp._A17_bc61__testmultiplegenomes.RAST.CDS.1515

21. dUTP uridine 5 phosphotransferase, EC 2.7.1.48
   Uridine + DUTP ⇌ H+ + UMP + DUDP  (cytosol)
   Genes: Aliivibrio_sp._A17_bc61__testmultiplegenomes.RAST.CDS.1515

22. ATP dUMP phosphotransferase, EC 2.7.4.4, 2.7.4.9
   ATP + H+ + DUMP ⇌ ADP + DUDP  (cytosol)
   Genes: Aliivibrio_sp._A17_bc61__testmultiplegenomes.RAST.CDS.1498

23. ATP dUDP phosphotransferase, EC 2.7.4.6
   ATP + DUDP ⇌ ADP + DUTP  (cytosol)
   Genes: Aliivibrio_sp._A17_bc61__testmultiplegenomes.RAST.CDS.250

24. dUTP cytidine 5 phosphotransferase, EC 2.7.1.48
   Cytidine + DUTP ⇌ H+ + CMP + DUDP  (cytosol)
   Genes: Aliivibrio_sp._A17_bc61__testmultiplegenomes.RAST.CDS.1515

25. UTP uridine 5 phosphotransferase, EC 2.7.1.48
   UTP + Uridine → H+ + UDP + UMP  (cytosol)
   Genes: Aliivibrio_sp._A17_bc61__testmultiplegenomes.RAST.CDS.1515

26. GTP uridine 5 phosphotransferase, EC 2.7.1.48
   GTP + Uridine → H+ + UMP + GDP  (cytosol)
   Genes: Aliivibrio_sp._A17_bc61__testmultiplegenomes.RAST.CDS.1515

27. Uridine phosphate alpha D ribosyltransferase, EC 2.4.2.2, 2.4.2.3
   Phosphate + Uridine ⇌ Uracil + Alpha-D-Ribose 1-phosphate  (cytosol)
   Genes: Aliivibrio_sp._A17_bc61__testmultiplegenomes.RAST.CDS.1257

28. UMP diphosphate phospho alpha D ribosyltransferase, EC 2.4.2.9
   5-Phospho-alpha-D-ribose 1-diphosphate + Uracil → H+ + Diphosphate + UMP  (cytosol)
   Genes: Aliivibrio_sp._A17_bc61__testmultiplegenomes.RAST.CDS.1703

29. deoxyuridine orthophosphate 2 deoxy D ribosyltransferase, EC 2.4.2.1, 2.4.2.23, 2.4.2.3
   Phosphate + Deoxyuridine ⇌ Uracil + 2-Deoxy-D-ribose 1-phosphate  (cytosol)
   Genes: Aliivibrio_sp._A17_bc61__testmultiplegenomes.RAST.CDS.132 or Aliivibrio_sp._A17_bc61__testmultiplegenomes.RAST.CDS.3350

30. thymidine phosphate deoxy alpha D ribosyltransferase, EC 2.4.2.2, 2.4.2.4
   Phosphate + Thymidine ⇌ Thymine + 2-Deoxy-D-ribose 1-phosphate  (cytosol)
   Genes: Aliivibrio_sp._A17_bc61__testmultiplegenomes.RAST.CDS.130

31. dTTP uridine 5 phosphotransferase, EC 2.7.1.48
   Uridine + DTTP → H+ + UMP + DTDP  (cytosol)
   Genes: Aliivibrio_sp._A17_bc61__testmultiplegenomes.RAST.CDS.1515

32. ATP dTDP phosphotransferase, EC 2.7.4.6
   ATP + DTDP ⇌ ADP + DTTP  (cytosol)
   Genes: Aliivibrio_sp._A17_bc61__testmultiplegenomes.RAST.CDS.250

33. dTTP cytidine 5 phosphotransferase, EC 2.7.1.48
   Cytidine + DTTP → H+ + CMP + DTDP  (cytosol)
   Genes: Aliivibrio_sp._A17_bc61__testmultiplegenomes.RAST.CDS.1515

34. ATP dTMP phosphotransferase, EC 2.7.4.12, 2.7.4.13, 2.7.4.9
   ATP + H+ + DTMP ⇌ ADP + DTDP  (cytosol)
   Genes: Aliivibrio_sp._A17_bc61__testmultiplegenomes.RAST.CDS.1498

35. UTP L glutamine amido ligase ADP forming, EC 6.3.4.2
   ATP + H2O + L-Glutamine + UTP → 2 H+ + ADP + Phosphate + L-Glutamate + CTP  (cytosol)
   Genes: Aliivibrio_sp._A17_bc61__testmultiplegenomes.RAST.CDS.1825

36. Uridine triphosphate pyrophosphohydrolase, EC 3.6.1.19, 3.6.1.8
   H2O + UTP → 2 H+ + Diphosphate + UMP  (cytosol)
   Genes: Aliivibrio_sp._A17_bc61__testmultiplegenomes.RAST.CDS.1826

37. 2 Deoxyuridine 5 triphosphate oxydized thioredoxin 2 oxidoreductase, EC 1.17.4.2
   UTP + Reduced thioredoxin → H2O + DUTP + Oxidized thioredoxin  (cytosol)
   Genes: Aliivibrio_sp._A17_bc61__testmultiplegenomes.RAST.CDS.3181

38. UDP glucose glucophosphohydrolase, EC 3.6.1.45, 3.6.1.8, 3.6.1.9
   H2O + UDPglucose → 2 H+ + UMP + D-Glucose 1-phosphate  (cytosol)
   Genes: Aliivibrio_sp._A17_bc61__testmultiplegenomes.RAST.CDS.430

39. Cytidine 5 monophosphate phosphoribohydrolase, EC 3.2.2.10
   H2O + CMP ⇌ Cytosine + Alpha-D-Ribose 5-phosphate  (cytosol)
   Genes: Aliivibrio_sp._A17_bc61__testmultiplegenomes.RAST.CDS.226

40. Cytosine aminohydrolase, EC 3.5.4.1
   H2O + H+ + Cytosine → Ammonium + Uracil  (cytosol)
   Genes: Aliivibrio_sp._A17_bc61__testmultiplegenomes.RAST.CDS.157

41. Cytidine 5 monophosphate phosphohydrolase, EC 3.1.3.5, 3.1.3.91
   H2O + CMP → Phosphate + Cytidine  (cytosol)
   Genes: (Aliivibrio_sp._A17_bc61__testmultiplegenomes.RAST.CDS.1819 or Aliivibrio_sp._A17_bc61__testmultiplegenomes.RAST.CDS.2380) or (Aliivibrio_sp._A17_bc61__testmultiplegenomes.RAST.CDS.430 or Aliivibrio_sp._A17_bc61__testmultiplegenomes.RAST.CDS.3342) or Aliivibrio_sp._A17_bc61__testmultiplegenomes.RAST.CDS.1819

42. ATP cytidine 5 phosphotransferase, EC 2.7.1.-, 2.7.1.213, 2.7.1.48
   ATP + Cytidine → H+ + ADP + CMP  (cytosol)
   Genes: Aliivibrio_sp._A17_bc61__testmultiplegenomes.RAST.CDS.1515

43. GTP cytidine 5 phosphotransferase, EC 2.7.1.-, 2.7.1.48
   GTP + Cytidine → H+ + GDP + CMP  (cytosol)
   Genes: Aliivibrio_sp._A17_bc61__testmultiplegenomes.RAST.CDS.1515

44. Cytidine aminohydrolase, EC 3.5.4.5
   H2O + H+ + Cytidine → Ammonium + Uridine  (cytosol)
   Genes: Aliivibrio_sp._A17_bc61__testmultiplegenomes.RAST.CDS.1218

45. ATP CMP phosphotransferase, EC 2.7.4.14, 2.7.4.25
   ATP + H+ + CMP ⇌ ADP + CDP  (cytosol)
   Genes: Aliivibrio_sp._A17_bc61__testmultiplegenomes.RAST.CDS.1523

46. 2 Deoxycytidine diphosphate oxidized thioredoxin 2 oxidoreductase, EC 1.17.4.1
   CDP + Reduced thioredoxin → H2O + DCDP + Oxidized thioredoxin  (cytosol)
   Genes: Aliivibrio_sp._A17_bc61__testmultiplegenomes.RAST.CDS.891 or Aliivibrio_sp._A17_bc61__testmultiplegenomes.RAST.CDS.892

47. hydrogen carbonate L glutamine amido ligase ADP forming carbamate phosphorylating, EC 6.3.5.5
   2 ATP + H2O + L-Glutamine + Bicarbonate → 2 H+ + 2 ADP + Phosphate + L-Glutamate + Carbamoyl phosphate  (cytosol)
   Genes: Aliivibrio_sp._A17_bc61__testmultiplegenomes.RAST.CDS.98 and Aliivibrio_sp._A17_bc61__testmultiplegenomes.RAST.CDS.97

48. carbamoyl phosphate L aspartate carbamoyltransferase, EC 2.1.3.2
   Carbamoyl phosphate + L-Aspartate → H+ + Phosphate + N-Carbamoyl-L-aspartate  (cytosol)
   Genes: Aliivibrio_sp._A17_bc61__testmultiplegenomes.RAST.CDS.13 or Aliivibrio_sp._A17_bc61__testmultiplegenomes.RAST.CDS.12

49. S dihydroorotate amidohydrolase, EC 3.5.2.3
   H2O + dhor_S ⇌ H+ + N-Carbamoyl-L-aspartate  (cytosol)
   Genes: Aliivibrio_sp._A17_bc61__testmultiplegenomes.RAST.CDS.3360

50. 5 Methylcytosine aminohydrolase, EC 3.5.4.1
   H2O + H+ + 5mtc → Ammonium + Thymine  (cytosol)
   Genes: Aliivibrio_sp._A17_bc61__testmultiplegenomes.RAST.CDS.157

51. dCMP aminohydrolase, EC 3.5.4.12
   H2O + H+ + DCMP → Ammonium + DUMP  (cytosol)
   Genes: Aliivibrio_sp._A17_bc61__testmultiplegenomes.RAST.CDS.3957

52. 5 10 Methylenetetrahydrofolate dUMP C methyltransferase, EC 2.1.1.45
   5,10-Methylenetetrahydrofolate + DUMP → 7,8-Dihydrofolate + DTMP  (cytosol)
   Genes: Aliivibrio_sp._A17_bc61__testmultiplegenomes.RAST.CDS.68

53. Thymidylate 5 phosphohydrolase, EC 3.1.3.35, 3.1.3.5
   H2O + DTMP → Phosphate + Thymidine  (cytosol)
   Genes: (Aliivibrio_sp._A17_bc61__testmultiplegenomes.RAST.CDS.2380 or Aliivibrio_sp._A17_bc61__testmultiplegenomes.RAST.CDS.1819) or (Aliivibrio_sp._A17_bc61__testmultiplegenomes.RAST.CDS.3342 or Aliivibrio_sp._A17_bc61__testmultiplegenomes.RAST.CDS.430) or Aliivibrio_sp._A17_bc61__testmultiplegenomes.RAST.CDS.1819

54. ATP thymidine 5 phosphotransferase, EC 2.7.1.21
   ATP + Thymidine → H+ + ADP + DTMP  (cytosol)
   Genes: Aliivibrio_sp._A17_bc61__testmultiplegenomes.RAST.CDS.1348

55. 2 Deoxyuridine 5 monophosphate phosphohydrolase, EC 3.1.3.5
   H2O + DUMP → Phosphate + Deoxyuridine  (cytosol)
   Genes: Aliivibrio_sp._A17_bc61__testmultiplegenomes.RAST.CDS.1819 or Aliivibrio_sp._A17_bc61__testmultiplegenomes.RAST.CDS.1819 or (Aliivibrio_sp._A17_bc61__testmultiplegenomes.RAST.CDS.3342 or Aliivibrio_sp._A17_bc61__testmultiplegenomes.RAST.CDS.430) or (Aliivibrio_sp._A17_bc61__testmultiplegenomes.RAST.CDS.2380 or Aliivibrio_sp._A17_bc61__testmultiplegenomes.RAST.CDS.1819)

56. ATP deoxyuridine 5 phosphotransferase, EC 2.7.1.21
   ATP + Deoxyuridine → H+ + ADP + DUMP  (cytosol)
   Genes: Aliivibrio_sp._A17_bc61__testmultiplegenomes.RAST.CDS.1348

57. 2 Deoxycytidine 5 monophosphate phosphohydrolase, EC 3.1.3.-, 3.1.3.5
   H2O + DCMP → Phosphate + Deoxycytidine  (cytosol)
   Genes: Aliivibrio_sp._A17_bc61__testmultiplegenomes.RAST.CDS.1819 or (Aliivibrio_sp._A17_bc61__testmultiplegenomes.RAST.CDS.430 or Aliivibrio_sp._A17_bc61__testmultiplegenomes.RAST.CDS.3342) or (Aliivibrio_sp._A17_bc61__testmultiplegenomes.RAST.CDS.1819 or Aliivibrio_sp._A17_bc61__testmultiplegenomes.RAST.CDS.2380)

58. Deoxycytidine aminohydrolase, EC 3.5.4.14, 3.5.4.5
   H2O + H+ + Deoxycytidine → Ammonium + Deoxyuridine  (cytosol)
   Genes: Aliivibrio_sp._A17_bc61__testmultiplegenomes.RAST.CDS.1218

59. Orotidine 5 phosphate diphosphate phospho alpha D ribosyl transferase, EC 2.4.2.10
   5-Phospho-alpha-D-ribose 1-diphosphate + Orotate → H+ + Diphosphate + Orotidine 5'-phosphate  (cytosol)
   Genes: Aliivibrio_sp._A17_bc61__testmultiplegenomes.RAST.CDS.2435

60. orotidine 5 phosphate carboxy lyase UMP forming, EC 4.1.1.23
   H+ + Orotidine 5'-phosphate → CO2 + UMP  (cytosol)
   Genes: Aliivibrio_sp._A17_bc61__testmultiplegenomes.RAST.CDS.1518

61. 2 3 Cyclic UMP 3 nucleotidohydrolase, EC 3.1.4.16
   H2O + 2',3'-Cyclic UMP → H+ + 3 UMP  (cytosol)
   Genes: Aliivibrio_sp._A17_bc61__testmultiplegenomes.RAST.CDS.2650

62. 2 3 Cyclic CMP 3 nucleotidohydrolase, EC 3.1.4.16
   H2O + 2',3'-Cyclic CMP → H+ + 3 CMP  (cytosol)
   Genes: Aliivibrio_sp._A17_bc61__testmultiplegenomes.RAST.CDS.2650

63. NADPH oxidized thioredoxin oxidoreductase, EC 1.6.4.5, 1.8.1.9
   Nicotinamide adenine dinucleotide phosphate + Reduced thioredoxin → H+ + Nicotinamide adenine dinucleotide phosphate - reduced + Oxidized thioredoxin  (cytosol)
   Genes: Aliivibrio_sp._A17_bc61__testmultiplegenomes.RAST.CDS.574

64. 2 Deoxyuridine 5 diphosphate oxidized thioredoxin 2 oxidoreductase, EC 1.17.4.1
   UDP + Reduced thioredoxin → H2O + DUDP + Oxidized thioredoxin  (cytosol)
   Genes: Aliivibrio_sp._A17_bc61__testmultiplegenomes.RAST.CDS.891 or Aliivibrio_sp._A17_bc61__testmultiplegenomes.RAST.CDS.892

Subsystem: Pyrimidine metabolism